Model Exported from COBRA Toolbox (emilpaulitz/PCM): MetaCyc:vitamin E biosynthesis (tocopherols)
Organism: an organism or community that the file does not name
8 reactions and 5 genes.

- O2, oxygen + 3-(4-Hydroxyphenyl)pyruvate => CO2, carbon dioxide + Homogentisate in the chloroplast. 4-hydroxyphenylpyruvate:oxygen oxidoreductase (hydroxylating,decarboxylating); 1.13.11.27, encoded by AT1G06570.
- [PR010401] Phytyl_diphosphate + Homogentisate => CO2, carbon dioxide + Diphosphate, Pyrophosphate + 2-Methyl-6-phytylquinol in the chloroplast. phytyl-diphosphate:homogentisate phytyltransferase (decarboxylating) (EC 2.5.1.115), encoded by At2g18950. Imported from aragem model, gpr from Uniprot
- S-Adenosylmethionine + 2-Methyl-6-phytylquinol <=> Adenosylhomocysteine + H+, proton + 2,3-Dimethyl-5-phytylquinol in the chloroplast. S-adenosyl-L-methionine:2-methyl-6-phytyl-1,4-benzoquinol C3-methyltransferase (EC 2.1.1.295), encoded by At3g63410.
- S-Adenosylmethionine + beta-Tocopherol <=> Adenosylhomocysteine + H+, proton + alpha-Tocopherol in the chloroplast. rxn07339, encoded by unknown gene. Enzyme not yet characterized but beta-tocopherol can be produced and alpha-tocopherol is the most active vitamin E
- 2,3-Dimethyl-5-phytylquinol <=> gamma-Tocopherol in the chloroplast. gamma-tocopherol lyase (decyclizing) (EC 5.5.1.24), encoded by At4g32770.
- S-Adenosylmethionine + gamma-Tocopherol => Adenosylhomocysteine + H+, proton + alpha-Tocopherol in the chloroplast. S-adenosyl-L-methionine:gamma-tocopherol 5-O-methyltransferase (EC 2.1.1.95), encoded by At1g64970. Imported from aragem model, gpr from Uniprot
- 2-Methyl-6-phytylquinol <=> delta-Tocopherol in the chloroplast. delta-tocopherol lyase (decyclizing) (EC 5.5.1.24), encoded by At4g32770.
- S-Adenosylmethionine + delta-Tocopherol => Adenosylhomocysteine + H+, proton + beta-Tocopherol in the chloroplast. S-adenosyl-L-methionine:delta-tocopherol 5-O-methyltransferase (EC 2.1.1.95), encoded by At1g64970. Imported from aragem model, gpr from Uniprot

Genes: At1g64970, At2g18950, At3g63410, At4g32770, AT1G06570